Reactions with no subsystem in an organism or community that the file does not name (part 2 of 17)
Subsystem of noduleModel (diCenzo-Lab/011_2023_Soybean_FBA), a genome-scale metabolic model of an organism or community that the file does not name. It holds 2697 reactions and 6129 genes.

- Nodule_MNXM1 + Nodule_MNXM4 + Nodule_NADPH + Nodule_TAXA-42011-DIEN-5A-OL → Nodule_MNXM2 + Nodule_NADP + Nodule_TAXA-42011-DIEN-5A13A-DIOL in the cytosol. Nodule_R_1.14.13.77-RXN_c, encoded by Nodule_GN7V-52383 or Nodule_GN7V-54822.
- Nodule_MNXM2 + Nodule_MNXM4 + Nodule_SPERMINE → Nodule_CPD-6082 + Nodule_MNXM22 + Nodule_SPERMIDINE in the cytosol. Nodule_R_1.5.3.17-RXN_c, encoded by Nodule_GN7V-57491 or Nodule_GN7V-57836 or Nodule_GN7V-43756 or Nodule_GN7V-62231 or Nodule_GN7V-44932 or Nodule_GN7V-60836 or Nodule_GN7V-47911 or Nodule_GN7V-46016 or Nodule_GN7V-41254 or Nodule_GN7V-53484 or Nodule_GN7V-59659 or Nodule_GN7V-53025 or Nodule_GN7V-40510 or Nodule_GN7V-58466.
- Nodule_CPD-6082 + Nodule_MNXM2 + Nodule_NAD → Nodule_B-ALANINE + 2 Nodule_MNXM1 + Nodule_NADH in the cytosol. Nodule_R_RXN-12332_c, encoded by Nodule_GN7V-50376 or Nodule_GN7V-48797.
- Nodule_ATP + Nodule_B-ALANINE + Nodule_L-PANTOATE → Nodule_AMP + Nodule_MNXM1 + Nodule_PANTOTHENATE + Nodule_PPI in the cytosol. Nodule_R_PANTOATE-BETA-ALANINE-LIG-RXN_c, encoded by Nodule_GN7V-42423 or Nodule_GN7V-49893.
- Nodule_CPD1F-128 + Nodule_MNXM1 + Nodule_MNXM4 + Nodule_NADPH → Nodule_ENT-KAUR-16-EN-19-OL + Nodule_MNXM2 + Nodule_NADP in the cytosol. Nodule_R_1.14.13.78-RXN_c, encoded by Nodule_GN7V-64965 or Nodule_GN7V-60029 or Nodule_GN7V-61375.
- Nodule_ENT-KAUR-16-EN-19-OL + Nodule_MNXM1 + Nodule_MNXM4 + Nodule_NADPH → Nodule_ENT-KAUR-16-EN-19-AL + 2 Nodule_MNXM2 + Nodule_NADP in the cytosol. Nodule_R_RXN-5242_c, encoded by Nodule_GN7V-64965 or Nodule_GN7V-60029 or Nodule_GN7V-61375.
- Nodule_ENT-KAUR-16-EN-19-AL + Nodule_MNXM4 + Nodule_NADPH → Nodule_CPD1F-132 + Nodule_MNXM2 + Nodule_NADP in the cytosol. Nodule_R_RXN-7580_c, encoded by Nodule_GN7V-64965 or Nodule_GN7V-60029 or Nodule_GN7V-61375.
- Nodule_CPD1F-132 + Nodule_MNXM1 + Nodule_MNXM4 + Nodule_NADPH → Nodule_CPD1F-136 + Nodule_MNXM2 + Nodule_NADP in the cytosol. Nodule_R_1.14.13.79-RXN_c, encoded by Nodule_GN7V-42094 or Nodule_GN7V-44203.
- Nodule_CPD1F-136 + Nodule_MNXM1 + Nodule_MNXM4 + Nodule_NADPH → Nodule_CPD1F-138 + 2 Nodule_MNXM2 + Nodule_NADP in the cytosol. Nodule_R_RXN1F-160_c, encoded by Nodule_GN7V-42094 or Nodule_GN7V-44203.
- Nodule_CPD1F-138 + Nodule_MNXM1 + Nodule_MNXM4 + Nodule_NADPH → Nodule_CPD-6227 + Nodule_MNXM2 + Nodule_NADP in the cytosol. Nodule_R_RXN-6545_c, encoded by Nodule_GN7V-65073.
- Nodule_MNXM2 + Nodule_MNXM4 + Nodule_S-PRENYL-L-CYSTEINE → Nodule_MNXM22 + Nodule_MNXM55 + Nodule_PRENAL in the cytosol. Nodule_R_1.8.3.5-RXN_c, encoded by Nodule_GN7V-46057.
- Nodule_MNXM22 + 2 Nodule_MNXM57 → 2 Nodule_MNXM2 + Nodule_OXIDIZED-GLUTATHIONE in the cytosol. Nodule_R_GLUTATHIONE-PEROXIDASE-RXN_c, encoded by Nodule_GN7V-57994 or Nodule_GN7V-62299 or Nodule_GN7V-52444 or Nodule_GN7V-61453 or Nodule_GN7V-53296 or Nodule_GN7V-64629 or Nodule_GN7V-66103.
- Nodule_CPD-8198 + Nodule_MNXM2 → Nodule_L-Fucopyranoses + Nodule_METHYL-BETA-D-GALACTOSIDE in the cytosol. Nodule_R_12-ALPHA-L-FUCOSIDASE-RXN_c, encoded by Nodule_GN7V-45623 or Nodule_GN7V-55101 or Nodule_GN7V-53470 or Nodule_GN7V-56958 or Nodule_GN7V-65861.
- Nodule_ATP + Nodule_L-Fucopyranoses → Nodule_ADP + Nodule_CPD-488 + Nodule_MNXM1 in the cytosol. Nodule_R_FUCOKINASE-RXN_c, encoded by Nodule_GN7V-43840 or Nodule_GN7V-62448.
- Nodule_MNXM1 + Nodule_MNXM4 + Nodule_NADPH + Nodule_NN-DIMETHYLANILINE → Nodule_MNXM2 + Nodule_NADP + Nodule_NN-DIMETHYLANILINE-N-OXIDE in the cytosol. Nodule_R_1.14.13.8-RXN_c, encoded by Nodule_GN7V-58124 or Nodule_GN7V-51326 or Nodule_GN7V-51350 or Nodule_GN7V-60005 or Nodule_GN7V-59352 or Nodule_GN7V-60055 or Nodule_GN7V-58761 or Nodule_GN7V-61111 or Nodule_GN7V-63295 or Nodule_GN7V-65176.
- Nodule_2-CARBOXY-D-ARABINITOL-1-PHOSPHATASE + Nodule_MNXM2 → Nodule_2-CARBOXY-D-ARABINITOL + Nodule_MNXM9 in the cytosol. Nodule_R_2-CARBOXY-D-ARABINITOL-1-PHOSPHATASE-RXN_c, encoded by Nodule_GN7V-64642 or Nodule_GN7V-65642 or Nodule_GN7V-65669 or Nodule_GN7V-66993.
- Nodule_ADENOSINE + Nodule_MNXM9 → Nodule_MNXM168 + Nodule_RIBOSE-1P in the cytosol. Nodule_R_ADENPHOSPHOR-RXN_c, no gene assigned.
- Nodule_GAP + Nodule_MNXM9 + Nodule_NAD ⇌ Nodule_DPG + Nodule_MNXM1 + Nodule_NADH in the cytosol. Nodule_R_GAPOXNPHOSPHN-RXN_c, encoded by Nodule_GN7V-46171 or Nodule_GN7V-44444 or Nodule_GN7V-54075 or Nodule_GN7V-57445 or Nodule_GN7V-53553 or Nodule_GN7V-66521 or Nodule_GN7V-45370 or Nodule_GN7V-47655 or Nodule_GN7V-49632 or Nodule_GN7V-51082 or Nodule_GN7V-51273 or Nodule_GN7V-56340 or Nodule_GN7V-58526 or Nodule_GN7V-58711 or Nodule_GN7V-59014 or Nodule_GN7V-60975.
- Nodule_CPD-4186 + Nodule_MNXM1 + Nodule_MNXM4 + Nodule_NADPH → Nodule_CPD-4187 + 2 Nodule_MNXM2 + Nodule_NADP in the cytosol. Nodule_R_1.14.21.6-RXN-NADP_c, encoded by Nodule_GN7V-43248 or Nodule_GN7V-60158.
- Nodule_CPD-12575 + Nodule_LIMONIN + Nodule_MNXM2 → Nodule_GLUCOSYL-LIMONIN + 2 Nodule_MNXM1 + Nodule_UDP in the cytosol. Nodule_R_2.4.1.210-RXN_c, encoded by Nodule_GN7V-59493.
- Nodule_CPD-4186 + Nodule_MNXM1 + Nodule_MNXM4 + Nodule_NADH → Nodule_CPD-4187 + 2 Nodule_MNXM2 + Nodule_NAD in the cytosol. Nodule_R_1.14.21.6-RXN-NAD_c, encoded by Nodule_GN7V-43248 or Nodule_GN7V-60158.
- Nodule_MNXM275 ⇌ Nodule_MNXM2 + Nodule_MNXM73 in the cytosol. Nodule_R_2PGADEHYDRAT-RXN_c, encoded by Nodule_GN7V-67025 or Nodule_GN7V-44854 or Nodule_GN7V-46590 or Nodule_GN7V-47221 or Nodule_GN7V-49356 or Nodule_GN7V-49637 or Nodule_GN7V-50400 or Nodule_GN7V-51954 or Nodule_GN7V-52425 or Nodule_GN7V-54890 or Nodule_GN7V-55581 or Nodule_GN7V-62851 or Nodule_GN7V-64362.
- Nodule_2-KETO-ISOVALERATE + Nodule_METHYLENE-THF + Nodule_MNXM2 → Nodule_2-DEHYDROPANTOATE + Nodule_THF in the cytosol. Nodule_R_3-CH3-2-OXOBUTANOATE-OH-CH3-XFER-RXN_c, encoded by Nodule_GN7V-53644 or Nodule_GN7V-55909 or Nodule_GN7V-56312.
- Nodule_2-DEHYDROPANTOATE + Nodule_MNXM1 + Nodule_NADPH → Nodule_L-PANTOATE + Nodule_NADP in the cytosol. Nodule_R_2-DEHYDROPANTOATE-REDUCT-RXN_c, no gene assigned.
- Nodule_ALPHA-ANDROSTAN-3BETA17BETA-DIOL + Nodule_NADP → Nodule_17-BETA-HYDROXY-5ALPHA-ANDROSTAN-3-O + Nodule_MNXM1 + Nodule_NADPH in the cytosol. Nodule_R_1.1.1.210-RXN_c, encoded by Nodule_GN7V-58316 or Nodule_GN7V-45977 or Nodule_GN7V-63791 or Nodule_GN7V-57627 or Nodule_GN7V-47279 or Nodule_GN7V-51172 or Nodule_GN7V-57066 or Nodule_GN7V-64125 or Nodule_GN7V-55080 or Nodule_GN7V-60903 or Nodule_GN7V-47739 or Nodule_GN7V-41103.
- Nodule_LINOLEIC_ACID + Nodule_MNXM1 + Nodule_MNXM4 + Nodule_NADPH → Nodule_CREPENYNATE + 2 Nodule_MNXM2 + Nodule_NADP in the cytosol. Nodule_R_1.14.99.33-RXN-NADP_c, encoded by Nodule_GN7V-50572 or Nodule_GN7V-55211 or Nodule_GN7V-45861 or Nodule_GN7V-47994 or Nodule_GN7V-52852.
- Nodule_3-OXOADIPATE-ENOL-LACTONE + Nodule_MNXM2 → Nodule_3-KETO-ADIPATE + Nodule_MNXM1 in the cytosol. Nodule_R_3-OXOADIPATE-ENOL-LACTONASE-RXN_c, encoded by Nodule_GN7V-66077.
- Nodule_LINOLEIC_ACID + Nodule_MNXM1 + Nodule_MNXM4 + Nodule_NADH → Nodule_CREPENYNATE + 2 Nodule_MNXM2 + Nodule_NAD in the cytosol. Nodule_R_1.14.99.33-RXN-NAD_c, encoded by Nodule_GN7V-50572 or Nodule_GN7V-55211 or Nodule_GN7V-45861 or Nodule_GN7V-47994 or Nodule_GN7V-52852.
- Nodule_MNXM2 + Nodule_POLYNEURIDINE-ALDEHYDE → Nodule_16-EPIVELLOSIMINE + Nodule_MNXM13 + Nodule_MNXM157 in the cytosol. Nodule_R_3.1.1.78-RXN_c, encoded by Nodule_GN7V-54188 or Nodule_GN7V-57432.
- Nodule_16-EPIVELLOSIMINE + Nodule_ACETYL-COA → Nodule_CO-A + Nodule_VINORINE in the cytosol. Nodule_R_2.3.1.160-RXN_c, encoded by Nodule_GN7V-41295 or Nodule_GN7V-49705 or Nodule_GN7V-50092 or Nodule_GN7V-51848 or Nodule_GN7V-59258 or Nodule_GN7V-61750 or Nodule_GN7V-63470.
- Nodule_ATP + Nodule_CO-A + Nodule_MNXM131 → Nodule_ACETYL-COA + Nodule_ADP + Nodule_MNXM9 + Nodule_OXALACETIC_ACID in the cytosol. Nodule_R_ATP-CITRATE-PRO-S--LYASE-RXN_c, encoded by Nodule_GN7V-40936 or Nodule_GN7V-45274 or Nodule_GN7V-48631 or Nodule_GN7V-53058 or Nodule_GN7V-53768 or Nodule_GN7V-57385 or Nodule_GN7V-58292 or Nodule_GN7V-59896 or Nodule_GN7V-60578 or Nodule_GN7V-62431 or Nodule_GN7V-63846.
- Nodule_ACETYL-COA + Nodule_SALUTARIDINOL → Nodule_7-O-ACETYLSALUTARIDINOL + Nodule_CO-A in the cytosol. Nodule_R_2.3.1.150-RXN_c, encoded by Nodule_GN7V-65502 or Nodule_GN7V-52279.
- Nodule_7-O-ACETYLSALUTARIDINOL → Nodule_ACET + Nodule_CPD-7710 + Nodule_MNXM1 in the cytosol. Nodule_R_RXN-8144_c, no gene assigned.
- Nodule_2-KETOGLUTARATE + Nodule_CPD-7710 + Nodule_MNXM4 → Nodule_CPD-7712 + Nodule_MNXM13 + Nodule_MNXM25 + Nodule_MNXM56 in the cytosol. Nodule_R_RXN-8147_c, encoded by Nodule_GN7V-64874 or Nodule_GN7V-42825 or Nodule_GN7V-46482 or Nodule_GN7V-48036 or Nodule_GN7V-48075 or Nodule_GN7V-50371 or Nodule_GN7V-53597 or Nodule_GN7V-53836 or Nodule_GN7V-54166 or Nodule_GN7V-54703 or Nodule_GN7V-56879 or Nodule_GN7V-57865 or Nodule_GN7V-59666 or Nodule_GN7V-59801 or Nodule_GN7V-60319 or Nodule_GN7V-61780.
- Nodule_CPD-7712 → Nodule_CODEINONE in the cytosol. Nodule_R_RXN-8150_c, no gene assigned.
- 4.6071 Nodule_5-OXOPROLINE + 1.8997 Nodule_ATP + 143.941 Nodule_BETA-D-FRUCTOSE + 1492.16 Nodule_CELLULOSE + 354.311 Nodule_CONIFERYL-ALCOHOL + 33.4682 Nodule_COUMARYL-ALCOHOL + 208.681 Nodule_CPD-12513 + 29.8628 Nodule_CPD-13118 + 1.8997 Nodule_CTP + 59.0524 Nodule_Charged-ALA-tRNAs + 11.3225 Nodule_Charged-ARG-tRNAs + 38.5358 Nodule_Charged-ASN-tRNAs + 38.5425 Nodule_Charged-ASP-tRNAs + 12.298 Nodule_Charged-CYS-tRNAs + 31.0603 Nodule_Charged-GLN-tRNAs + 31.0654 Nodule_Charged-GLT-tRNAs + 87.1016 Nodule_Charged-GLY-tRNAs + 11.6441 Nodule_Charged-HIS-tRNAs + 2.6695 Nodule_Charged-ILE-tRNAs + 26.9312 Nodule_Charged-LEU-tRNAs + 33.2223 Nodule_Charged-LYS-tRNAs + 9.9858 Nodule_Charged-MET-tRNAs + 26.2827 Nodule_Charged-PHE-tRNAs + 14.8459 Nodule_Charged-PRO-tRNAs + 38.2022 Nodule_Charged-SER-tRNAs + 27.8314 Nodule_Charged-THR-tRNAs + 21.8596 Nodule_Charged-TRP-tRNAs + 25.316 Nodule_Charged-TYR-tRNAs + 18.2784 Nodule_Charged-VAL-tRNAs + 10.2585 Nodule_DATP + 6.2875 Nodule_DCTP + 6.2875 Nodule_DGTP + 76.8596 Nodule_GDP-L-GALACTOSE + 247.674 Nodule_GDP-MANNOSE + 217.74 Nodule_GLC + 1.8997 Nodule_GTP + 34.3359 Nodule_LINOLEIC_ACID + 23.5214 Nodule_LINOLENIC_ACID + 3.818 Nodule_MNXM114 + 18.0875 Nodule_MNXM131 + 625.612 Nodule_MNXM147 + 186.339 Nodule_MNXM167 + 14.0853 Nodule_MNXM199 + 4.0564 Nodule_MNXM231 + 29.0157 Nodule_MNXM25 + 29.5985 Nodule_MNXM29 + 1203.73 Nodule_MNXM2 + 5.6998 Nodule_MNXM42 + 133.298 Nodule_MNXM89557 + 1.608 Nodule_MNXM97 + 47.3207 Nodule_MNXM98 + 31.7446 Nodule_MYO-INOSITOL + 9.8329 Nodule_OLEATE-CPD + 17.0153 Nodule_PALMITATE + 45.9482 Nodule_SINAPYL-ALCOHOL + 14.3211 Nodule_STEARIC_ACID + 8.0531 Nodule_THR + 10.2585 Nodule_TTP + 288.997 Nodule_UDP-D-GALACTURONATE + 809.088 Nodule_UDP-D-XYLOSE + 22.4587 Nodule_UDP-L-RHAMNOSE + 1.8997 Nodule_UTP → 59.0524 Nodule_ALA-tRNAs + 11.3225 Nodule_ARG-tRNAs + 38.5358 Nodule_ASN-tRNAs + 38.5425 Nodule_ASP-tRNAs + Nodule_BiomassRoot + 12.298 Nodule_CYS-tRNAs + 354.397 Nodule_GDP + 31.0603 Nodule_GLN-tRNAs + 31.0654 Nodule_GLT-tRNAs + 87.1016 Nodule_GLY-tRNAs + 11.6441 Nodule_HIS-tRNAs + 2.6695 Nodule_ILE-tRNAs + 26.9312 Nodule_LEU-tRNAs + 33.2223 Nodule_LYS-tRNAs + 9.9858 Nodule_MET-tRNAs + 1445.35 Nodule_MNXM1 + 26.2827 Nodule_PHE-tRNAs + 40.691 Nodule_PPI + 14.8459 Nodule_PRO-tRNAs + 38.2022 Nodule_SER-tRNAs + 27.8314 Nodule_THR-tRNAs + 21.8596 Nodule_TRP-tRNAs + 25.316 Nodule_TYR-tRNAs + 1329.22 Nodule_UDP + 18.2784 Nodule_VAL-tRNAs in the cytosol. Nodule_R_BiomassRoot, no gene assigned.
- Nodule_ARG-tRNAs + Nodule_ATP + Nodule_MNXM1 + Nodule_MNXM70 → Nodule_AMP + Nodule_Charged-ARG-tRNAs + Nodule_PPI in the cytosol. Nodule_R_ARGININE--TRNA-LIGASE-RXN_c, encoded by Nodule_GN7V-44795 or Nodule_GN7V-44963 or Nodule_GN7V-54401 or Nodule_GN7V-59835 or Nodule_GN7V-60250.
- Nodule_Charged-ARG-tRNAs + Nodule_Protein-polymerisation-cost + Nodule_Protein-processing-cost + Nodule_Protein-tranlocation-cost → Nodule_ARG-tRNAs in the cytosol. Nodule_R_pARG_biomass, no gene assigned.
- Nodule_MNXM2 + Nodule_PPI → Nodule_MNXM1 + 2 Nodule_MNXM9 in the cytosol. Nodule_R_INORGPYROPHOSPHAT-RXN_c, encoded by Nodule_GN7V-46444 or Nodule_GN7V-49466 or Nodule_GN7V-46090 or Nodule_GN7V-64113 or Nodule_GN7V-62885 or Nodule_GN7V-45335 or Nodule_GN7V-56475 or Nodule_GN7V-59272 or Nodule_GN7V-47792 or Nodule_GN7V-47565 or Nodule_GN7V-47076 or Nodule_GN7V-53102 or Nodule_GN7V-53619 or Nodule_GN7V-65081 or Nodule_GN7V-65632 or Nodule_GN7V-66359 or Nodule_GN7V-41666 or Nodule_GN7V-42119 or Nodule_GN7V-43763 or Nodule_GN7V-45923 or Nodule_GN7V-49114 or Nodule_GN7V-49735 or Nodule_GN7V-50412 or Nodule_GN7V-51924 or Nodule_GN7V-52041 or Nodule_GN7V-52653 or Nodule_GN7V-52861 or Nodule_GN7V-54500 or Nodule_GN7V-55259 or Nodule_GN7V-55782 or Nodule_GN7V-56148 or Nodule_GN7V-56190 or Nodule_GN7V-56434 or Nodule_GN7V-58080 or Nodule_GN7V-59401 or Nodule_GN7V-59535 or Nodule_GN7V-60217 or Nodule_GN7V-60448 or Nodule_GN7V-60665 or Nodule_GN7V-61407 or Nodule_GN7V-63272 or Nodule_GN7V-64459.
- Nodule_MNXM158 + Nodule_MNXM1 + Nodule_NADPH → Nodule_DI-H-URACIL + Nodule_NADP in the cytosol. Nodule_R_1.3.1.2-RXN_c, encoded by Nodule_GN7V-46185 or Nodule_GN7V-64451.
- Nodule_DI-H-URACIL + Nodule_MNXM2 → Nodule_3-UREIDO-PROPIONATE + Nodule_MNXM1 in the cytosol. Nodule_R_DIHYDROPYRIMIDINASE-RXN_c, encoded by Nodule_GN7V-58556 or Nodule_GN7V-46360 or Nodule_GN7V-46313 or Nodule_GN7V-58484.
- Nodule_3-UREIDO-PROPIONATE + 2 Nodule_MNXM1 + Nodule_MNXM2 → Nodule_B-ALANINE + Nodule_MNXM13 + Nodule_MNXM15 in the cytosol. Nodule_R_BETA-UREIDOPROPIONASE-RXN_c, encoded by Nodule_GN7V-46576.
- Nodule_B-ALANINE + Nodule_S-ADENOSYLMETHIONINE → Nodule_ADENOSYL-HOMO-CYS + Nodule_CPD-6141 + Nodule_MNXM1 in the cytosol. Nodule_R_RXN-6461_c, encoded by Nodule_GN7V-57125 or Nodule_GN7V-60134.
- Nodule_CPD-6141 + Nodule_S-ADENOSYLMETHIONINE → Nodule_ADENOSYL-HOMO-CYS + Nodule_CPD-6142 + Nodule_MNXM1 in the cytosol. Nodule_R_RXN-6462_c, encoded by Nodule_GN7V-57125 or Nodule_GN7V-60134.
- Nodule_CPD-6142 + Nodule_S-ADENOSYLMETHIONINE → Nodule_ADENOSYL-HOMO-CYS + Nodule_CPD-6181 + Nodule_MNXM1 in the cytosol. Nodule_R_RXN-6464_c, encoded by Nodule_GN7V-57125 or Nodule_GN7V-60134.
- Nodule_BILIVERDINE + 2 Nodule_MNXM169 + 2 Nodule_MNXM1 → Nodule_3Z-PHYTOCHROMOBILIN + 2 Nodule_MNXM178 in the cytosol. Nodule_R_1.3.7.4-RXN_c, encoded by Nodule_GN7V-66398 or Nodule_GN7V-53660 or Nodule_GN7V-59863.
- Nodule_3Z-PHYTOCHROMOBILIN ⇌ Nodule_CPD-15004 in the cytosol. Nodule_R_RXN-13968_c, no gene assigned.
- 2 Nodule_MNXM178 + Nodule_MNXM2 + Nodule_MNXM89557 → Nodule_2-KETOGLUTARATE + Nodule_MNXM15 + 2 Nodule_MNXM169 + 2 Nodule_MNXM1 in the cytosol. Nodule_R_RXN-12878_c, encoded by Nodule_GN7V-61857 or Nodule_GN7V-43205.
- Nodule_2-KETOGLUTARATE + Nodule_ISOCHORISMATE + Nodule_MNXM1 → Nodule_CPD-9924 + Nodule_MNXM13 in the cytosol. Nodule_R_2.5.1.64-RXN_c, encoded by Nodule_GN7V-65523 or Nodule_GN7V-65998 or Nodule_GN7V-66065 or Nodule_GN7V-66162 or Nodule_GN7V-66300 or Nodule_GN7V-66557 or Nodule_GN7V-66736 or Nodule_GN7V-66933 or Nodule_GN7V-66946 or Nodule_GN7V-67205 or Nodule_GN7V-50148.
- Nodule_CPD-9924 → Nodule_CPD-9923 + Nodule_MNXM23 in the cytosol. Nodule_R_RXN-9310_c, encoded by Nodule_GN7V-50148 or Nodule_GN7V-65523 or Nodule_GN7V-65998 or Nodule_GN7V-66065 or Nodule_GN7V-66162 or Nodule_GN7V-66300 or Nodule_GN7V-66557 or Nodule_GN7V-66736 or Nodule_GN7V-66933 or Nodule_GN7V-66946 or Nodule_GN7V-67205.
- Nodule_CPD-9923 → Nodule_MNXM2 + Nodule_O-SUCCINYLBENZOATE in the cytosol. Nodule_R_O-SUCCINYLBENZOATE-COA-SYN-RXN_c, encoded by Nodule_GN7V-50148 or Nodule_GN7V-65523 or Nodule_GN7V-65998 or Nodule_GN7V-66065 or Nodule_GN7V-66162 or Nodule_GN7V-66300 or Nodule_GN7V-66557 or Nodule_GN7V-66736 or Nodule_GN7V-66933 or Nodule_GN7V-66946 or Nodule_GN7V-67205.
- Nodule_CPD-7061 + Nodule_MNXM2 → Nodule_CPD-10296 + Nodule_MNXM13 + Nodule_MNXM157 in the cytosol. Nodule_R_3.1.1.82-RXN_c, encoded by Nodule_GN7V-45875 or Nodule_GN7V-54651.
- Nodule_2-AMINOBENZOYL-COA + Nodule_MNXM157 → Nodule_CO-A + Nodule_CPD-15315 in the cytosol. Nodule_R_RXN-14835_c, encoded by Nodule_GN7V-59101.
- Nodule_ATP + Nodule_BENZOATE + Nodule_CO-A → Nodule_AMP + Nodule_BENZOYLCOA + Nodule_PPI in the cytosol. Nodule_R_BENZOATE--COA-LIGASE-RXN_c, no gene assigned.
- Nodule_BENZOYLCOA + Nodule_CPD-7035 → Nodule_CO-A + Nodule_CPD-12217 in the cytosol. Nodule_R_RXN-11265_c, encoded by Nodule_GN7V-64366 or Nodule_GN7V-51458 or Nodule_GN7V-49714 or Nodule_GN7V-42591.
- Nodule_CINNAMALDEHYDE + Nodule_CO-A + Nodule_NADP → Nodule_CINNAMOYL-COA + Nodule_MNXM1 + Nodule_NADPH in the cytosol. Nodule_R_CINNAMOYL-COA-REDUCTASE-RXN_c, encoded by Nodule_GN7V-45556 or Nodule_GN7V-63858 or Nodule_GN7V-43891 or Nodule_GN7V-55309 or Nodule_GN7V-50939 or Nodule_GN7V-58043 or Nodule_GN7V-60895 or Nodule_GN7V-54074 or Nodule_GN7V-47299 or Nodule_GN7V-46797 or Nodule_GN7V-59717 or Nodule_GN7V-63789 or Nodule_GN7V-56865 or Nodule_GN7V-50244 or Nodule_GN7V-60759 or Nodule_GN7V-40524.
- Nodule_METHYLENE-THF + Nodule_MNXM1 + Nodule_NADH → Nodule_5-METHYL-THF + Nodule_NAD in the cytosol. Nodule_R_1.5.1.20-RXN_c, encoded by Nodule_GN7V-52161 or Nodule_GN7V-63761.
- Nodule_MANNITOL + Nodule_NAD → Nodule_CPD-15373 + Nodule_MNXM1 + Nodule_NADH in the cytosol. Nodule_R_1.1.1.255-RXN_c, no gene assigned.
- Nodule_CPD-15373 ⇌ Nodule_MNXM182 in the cytosol. Nodule_R_RXN-14500_c, no gene assigned.
- Nodule_ATP + Nodule_MNXM182 → Nodule_ADP + Nodule_MANNOSE-6P + Nodule_MNXM1 in the cytosol. Nodule_R_MANNKIN-RXN_c, encoded by Nodule_GN7V-43253 or Nodule_GN7V-57088 or Nodule_GN7V-49822 or Nodule_GN7V-41644.
- Nodule_MANNOSE-6P + Nodule_MNXM1 + Nodule_NADPH → Nodule_MANNITOL-1P + Nodule_NADP in the cytosol. Nodule_R_MANNOSE-6-PHOSPHATE-6-REDUCTASE-RXN_c, encoded by Nodule_GN7V-40862.
- Nodule_MANNITOL-1P + Nodule_MNXM2 → Nodule_MANNITOL + Nodule_MNXM9 in the cytosol. Nodule_R_MANNITOL-1-PHOSPHATASE-RXN_c, no gene assigned.
- Nodule_GDP-MANNOSE + Nodule_MNXM9 → Nodule_GDP + Nodule_MNXM1 + Nodule_MNXM721 in the cytosol. Nodule_R_MANNPGUANYLTRANGDP-RXN_c, encoded by Nodule_GN7V-64368 or Nodule_GN7V-42813 or Nodule_GN7V-51872 or Nodule_GN7V-60188 or Nodule_GN7V-53871 or Nodule_GN7V-53190.
- Nodule_GDP + Nodule_Red-Thioredoxin → Nodule_DGDP + Nodule_MNXM2 + Nodule_Ox-Thioredoxin in the cytosol. Nodule_R_GDPREDUCT-RXN_c, no gene assigned.
- Nodule_DGDP + Nodule_MNXM2 → Nodule_DGMP + Nodule_MNXM1 + Nodule_MNXM9 in the cytosol. Nodule_R_RXN-14218_c, no gene assigned.
- Nodule_ATP + Nodule_DGMP → Nodule_ADP + Nodule_DGDP in the cytosol. Nodule_R_GMKALT-RXN_c, no gene assigned.
- Nodule_CPD-729 + Nodule_MNXM1 + Nodule_NADPH → Nodule_CPD-730 + Nodule_NADP in the cytosol. Nodule_R_12-OXOPHYTODIENOATE-REDUCTASE-RXN_c, encoded by Nodule_GN7V-65837 or Nodule_GN7V-66915 or Nodule_GN7V-41187 or Nodule_GN7V-43628 or Nodule_GN7V-46928 or Nodule_GN7V-50477 or Nodule_GN7V-53397 or Nodule_GN7V-54828 or Nodule_GN7V-59190 or Nodule_GN7V-60293 or Nodule_GN7V-60379 or Nodule_GN7V-60701 or Nodule_GN7V-61749 or Nodule_GN7V-63772 or Nodule_GN7V-63815.
- Nodule_ATP + Nodule_CO-A + Nodule_CPD-730 → Nodule_AMP + Nodule_CPD-11517 + Nodule_PPI in the cytosol. Nodule_R_RXN-10695_c, encoded by Nodule_GN7V-65731 or Nodule_GN7V-65823 or Nodule_GN7V-41495 or Nodule_GN7V-41764 or Nodule_GN7V-43951 or Nodule_GN7V-44155 or Nodule_GN7V-45286 or Nodule_GN7V-50915 or Nodule_GN7V-52756 or Nodule_GN7V-53295 or Nodule_GN7V-57230 or Nodule_GN7V-57812 or Nodule_GN7V-58254 or Nodule_GN7V-58384 or Nodule_GN7V-62587 or Nodule_GN7V-62781 or Nodule_GN7V-64250.
- Nodule_CPD-11517 + Nodule_MNXM4 → Nodule_CPD-11518 + Nodule_MNXM22 in the cytosol. Nodule_R_RXN-10696_c, encoded by Nodule_GN7V-52248 or Nodule_GN7V-52219 or Nodule_GN7V-55482 or Nodule_GN7V-61471 or Nodule_GN7V-47630.
- Nodule_CPD-11518 + Nodule_MNXM2 → Nodule_CPD-11519 in the cytosol. Nodule_R_RXN-10697_c, encoded by Nodule_GN7V-45343 or Nodule_GN7V-41949.
- Nodule_CPD-11519 + Nodule_NAD → Nodule_CPD-11520 + Nodule_MNXM1 + Nodule_NADH in the cytosol. Nodule_R_RXN-10698_c, encoded by Nodule_GN7V-45343 or Nodule_GN7V-41949.
- Nodule_CO-A + Nodule_CPD-11520 → Nodule_ACETYL-COA + Nodule_CPD-11521 in the cytosol. Nodule_R_RXN-10699_c, encoded by Nodule_GN7V-52154 or Nodule_GN7V-49027.
- Nodule_ACETYL-COA + Nodule_TAXA-42011-DIEN-5A-OL → Nodule_CO-A + Nodule_TAXA-42011-DIEN-5-ALPHA-YL-ACETATE in the cytosol. Nodule_R_2.3.1.162-RXN_c, encoded by Nodule_GN7V-65129 or Nodule_GN7V-65818 or Nodule_GN7V-66353 or Nodule_GN7V-47339 or Nodule_GN7V-47935 or Nodule_GN7V-49065 or Nodule_GN7V-51839 or Nodule_GN7V-57407 or Nodule_GN7V-59604 or Nodule_GN7V-63241.
- Nodule_ATP + Nodule_CO-A + Nodule_O-SUCCINYLBENZOATE → Nodule_AMP + Nodule_CPD-6972 + Nodule_PPI in the cytosol. Nodule_R_O-SUCCINYLBENZOATE-COA-LIG-RXN_c, encoded by Nodule_GN7V-40930 or Nodule_GN7V-55327.
- Nodule_CPD-6972 + Nodule_MNXM1 → Nodule_CPD-9925 + Nodule_MNXM2 in the cytosol. Nodule_R_NAPHTHOATE-SYN-RXN_c, encoded by Nodule_GN7V-53463 or Nodule_GN7V-63463.
- Nodule_CPD-9925 + Nodule_MNXM2 → Nodule_CO-A + Nodule_DIHYDROXYNAPHTHOATE + Nodule_MNXM1 in the cytosol. Nodule_R_RXN-9311_c, encoded by Nodule_GN7V-50148 or Nodule_GN7V-64560 or Nodule_GN7V-64907 or Nodule_GN7V-64910 or Nodule_GN7V-65257 or Nodule_GN7V-65523 or Nodule_GN7V-65912 or Nodule_GN7V-65998 or Nodule_GN7V-66065 or Nodule_GN7V-66162 or Nodule_GN7V-66300 or Nodule_GN7V-66440 or Nodule_GN7V-66557 or Nodule_GN7V-66736 or Nodule_GN7V-66933 or Nodule_GN7V-66946 or Nodule_GN7V-67205 or Nodule_GN7V-67307.
- Nodule_ATP + Nodule_CO-A + Nodule_OXALATE → Nodule_AMP + Nodule_OXALYL-COA + Nodule_PPI in the cytosol. Nodule_R_OXALATE--COA-LIGASE-RXN_c, encoded by Nodule_GN7V-46022 or Nodule_GN7V-60568 or Nodule_GN7V-48282.
- Nodule_MNXM1 + Nodule_OXALYL-COA → Nodule_FORMYL-COA + Nodule_MNXM13 in the cytosol. Nodule_R_OXALYL-COA-DECARBOXYLASE-RXN_c, encoded by Nodule_GN7V-65551 or Nodule_GN7V-66790 or Nodule_GN7V-66844 or Nodule_GN7V-54019 or Nodule_GN7V-58895.
- Nodule_PPI + Nodule_UDP-GLUCOSE → Nodule_Glucose-1-P + Nodule_MNXM1 + Nodule_UTP in the cytosol. Nodule_R_RXN-11505_c, encoded by Nodule_GN7V-58655 or Nodule_GN7V-61156.
- Nodule_CPD-946 + Nodule_MNXM1 + Nodule_MNXM4 + Nodule_NADH → Nodule_BIPHENYL-23-DIOL + Nodule_MNXM2 + Nodule_NAD in the cytosol. Nodule_R_2-HYDROXYBIPHENYL-3-MONOOXYGENASE-RXN_c, encoded by Nodule_GN7V-64334 or Nodule_GN7V-53294.
- Nodule_MNXM2 + Nodule_Oleoyl-ACPs → Nodule_ACP + Nodule_MNXM1 + Nodule_OLEATE-CPD in the cytosol. Nodule_R_3.1.2.14-RXN_c, encoded by Nodule_GN7V-58550 or Nodule_GN7V-63640 or Nodule_GN7V-57616 or Nodule_GN7V-60234 or Nodule_GN7V-46107 or Nodule_GN7V-62767 or Nodule_GN7V-48299 or Nodule_GN7V-48470 or Nodule_GN7V-54418 or Nodule_GN7V-59092 or Nodule_GN7V-52771 or Nodule_GN7V-40651.
- Nodule_ACP + Nodule_ATP + Nodule_MNXM477 → Nodule_AMP + Nodule_MALONYL-ACP + Nodule_PPI in the cytosol. Nodule_R_RXN-12360_c, no gene assigned.
- Nodule_MALONYL-ACP + Nodule_MNXM1 + Nodule_Palmitoleoyl-ACPs → Nodule_3-oxo-cis-vaccenoyl-ACPs + Nodule_ACP + Nodule_MNXM13 in the cytosol. Nodule_R_2.3.1.179-RXN_c, encoded by Nodule_GN7V-52496 or Nodule_GN7V-40907 or Nodule_GN7V-51564.
- Nodule_3-oxo-cis-vaccenoyl-ACPs + Nodule_MNXM1 + Nodule_NADPH → Nodule_NADP + Nodule_R-3-hydroxy-cis-vaccenoyl-ACPs in the cytosol. Nodule_R_RXN-9556_c, no gene assigned.
- Nodule_NADP + Nodule_SALUTARIDINOL → Nodule_MNXM1 + Nodule_NADPH + Nodule_SALUTARIDINE in the cytosol. Nodule_R_1.1.1.248-RXN_c, encoded by Nodule_GN7V-65786.
- Nodule_2-OCTAPRENYLPHENOL + Nodule_MNXM1 + Nodule_MNXM4 + Nodule_NADPH → Nodule_2-OCTAPRENYL-6-HYDROXYPHENOL + Nodule_MNXM2 + Nodule_NADP in the cytosol. Nodule_R_2-OCTAPRENYLPHENOL-HYDROX-RXN_c, encoded by Nodule_GN7V-43358.
- Nodule_2-OCTAPRENYL-6-HYDROXYPHENOL + Nodule_S-ADENOSYLMETHIONINE → Nodule_2-OCTAPRENYL-6-METHOXYPHENOL + Nodule_ADENOSYL-HOMO-CYS + Nodule_MNXM1 in the cytosol. Nodule_R_2-OCTAPRENYL-6-OHPHENOL-METHY-RXN_c, no gene assigned.
- Nodule_CPD-264 + 3 Nodule_MALONYL-COA + 3 Nodule_MNXM1 → Nodule_2346-TETRAHYDROXYBENZOPHENONE + 4 Nodule_CO-A + 3 Nodule_MNXM13 in the cytosol. Nodule_R_2.3.1.151-RXN_c, encoded by Nodule_GN7V-65761.
- Nodule_2346-TETRAHYDROXYBENZOPHENONE + Nodule_MNXM4 + Nodule_NADPH → Nodule_CPD-6883 + 2 Nodule_MNXM2 + Nodule_NADP in the cytosol. Nodule_R_RXN-7483_c, no gene assigned.
- Nodule_CPD-6883 + Nodule_MNXM1 + Nodule_MNXM4 + Nodule_NADPH → Nodule_CPD-6884 + Nodule_MNXM2 + Nodule_NADP in the cytosol. Nodule_R_RXN-7485_c, no gene assigned.
- Nodule_Dodecanoyl-ACPs + Nodule_MNXM2 → Nodule_ACP + Nodule_DODECANOATE + Nodule_MNXM1 in the cytosol. Nodule_R_3.1.2.21-RXN_c, no gene assigned.
- Nodule_ACP + Nodule_ATP + Nodule_CPD-195 → Nodule_AMP + Nodule_Octanoyl-ACPs + Nodule_PPI in the cytosol. Nodule_R_RXN-5741_c, encoded by Nodule_GN7V-57814 or Nodule_GN7V-44946.
- Nodule_NADP + Nodule_PPI + Nodule_SQUALENE → Nodule_CPD-465 + Nodule_MNXM1 + Nodule_NADPH in the cytosol. Nodule_R_RXN-13724_c, no gene assigned.
- Nodule_ISOVALERYL-COA + 3 Nodule_MALONYL-COA + 3 Nodule_MNXM1 → Nodule_3-METHYL-1-246-TRIHYDROXYPHENYLBUTAN + 4 Nodule_CO-A + 3 Nodule_MNXM13 in the cytosol. Nodule_R_2.3.1.156-RXN_c, encoded by Nodule_GN7V-64959 or Nodule_GN7V-65085.
- Nodule_ATP + Nodule_CO-A + Nodule_PROPIONATE → Nodule_AMP + Nodule_PPI + Nodule_PROPIONYL-COA in the cytosol. Nodule_R_PROPIONATE--COA-LIGASE-RXN_c, no gene assigned.
- Nodule_NADP + Nodule_PPI + Nodule_SQUALENE → Nodule_CPD-465 + Nodule_MNXM1 + Nodule_NADPH in the cytosol. Nodule_R_RXN66-281-NADP_c, encoded by Nodule_GN7V-64978 or Nodule_GN7V-42480 or Nodule_GN7V-57575.
- Nodule_ATP + Nodule_MI-HEXAKISPHOSPHATE + Nodule_MNXM1 → Nodule_5-DIPHOSPHO-1D-MYO-INOSITOL-12346P + Nodule_ADP in the cytosol. Nodule_R_2.7.1.152-RXN_c, encoded by Nodule_GN7V-57792 or Nodule_GN7V-63251 or Nodule_GN7V-58900 or Nodule_GN7V-41639 or Nodule_GN7V-65051.
- Nodule_5-DIPHOSPHO-1D-MYO-INOSITOL-12346P + Nodule_ATP → Nodule_ADP + Nodule_CPD-11938 in the cytosol. Nodule_R_2.7.4.24-RXN_c, encoded by Nodule_GN7V-57792 or Nodule_GN7V-63251 or Nodule_GN7V-58900 or Nodule_GN7V-41639 or Nodule_GN7V-65051.
- Nodule_5-DIPHOSPHO-1D-MYO-INOSITOL-12346P + Nodule_ATP → Nodule_ADP + Nodule_CPD-11939 in the cytosol. Nodule_R_RXN-10979_c, no gene assigned.
- Nodule_ATP + Nodule_MNXM1 + Nodule_NICOTINAMIDE_NUCLEOTIDE → Nodule_NAD + Nodule_PPI in the cytosol. Nodule_R_2.7.7.1-RXN_c, encoded by Nodule_GN7V-67005 or Nodule_GN7V-41394 or Nodule_GN7V-46041 or Nodule_GN7V-51385 or Nodule_GN7V-56116.
- Nodule_2-R-HYDROXYPROPYL-COM + Nodule_NAD → Nodule_2-OXOPROPYL-COM + Nodule_MNXM1 + Nodule_NADH in the cytosol. Nodule_R_1.1.1.268-RXN_c, encoded by Nodule_GN7V-46546.
- Nodule_CPD-490 + Nodule_MNXM1 + Nodule_UTP → Nodule_PPI + Nodule_UDP-D-XYLOSE in the cytosol. Nodule_R_2.7.7.11-RXN_c, encoded by Nodule_GN7V-61156 or Nodule_GN7V-58655.
- Nodule_NAD + Nodule_PPI + Nodule_SQUALENE → Nodule_CPD-465 + Nodule_MNXM1 + Nodule_NADH in the cytosol. Nodule_R_RXN66-281-NAD_c, encoded by Nodule_GN7V-64978 or Nodule_GN7V-42480 or Nodule_GN7V-57575.
- Nodule_GTP + Nodule_MNXM1 + Nodule_MNXM721 → Nodule_GDP-MANNOSE + Nodule_PPI in the cytosol. Nodule_R_2.7.7.13-RXN_c, encoded by Nodule_GN7V-42597 or Nodule_GN7V-46438 or Nodule_GN7V-47333 or Nodule_GN7V-51872 or Nodule_GN7V-54288 or Nodule_GN7V-60421 or Nodule_GN7V-60462 or Nodule_GN7V-63757 or Nodule_GN7V-64368.
- Nodule_GDP-MANNOSE → Nodule_GDP-4-DEHYDRO-6-DEOXY-D-MANNOSE + Nodule_MNXM2 in the cytosol. Nodule_R_GDPMANDEHYDRA-RXN_c, encoded by Nodule_GN7V-42885 or Nodule_GN7V-49966.
- Nodule_CPD-201 + Nodule_MNXM2 → Nodule_4-hydroxybenzoate + Nodule_CO-A + Nodule_MNXM1 in the cytosol. Nodule_R_3.1.2.23-RXN_c, no gene assigned.
- Nodule_4-hydroxybenzoate + Nodule_CPD-12575 → Nodule_CPD-453 + Nodule_MNXM1 + Nodule_UDP in the cytosol. Nodule_R_2.4.1.194-RXN_c, encoded by Nodule_GN7V-42717 or Nodule_GN7V-55129 or Nodule_GN7V-46804 or Nodule_GN7V-42579 or Nodule_GN7V-53610 or Nodule_GN7V-41356 or Nodule_GN7V-58566.
- Nodule_CTP + Nodule_MNXM1 + Nodule_PHOSPHORYL-ETHANOLAMINE → Nodule_CDP-ETHANOLAMINE + Nodule_PPI in the cytosol. Nodule_R_2.7.7.14-RXN_c, encoded by Nodule_GN7V-45155 or Nodule_GN7V-48263 or Nodule_GN7V-54788 or Nodule_GN7V-61504.
- Nodule_CTP + Nodule_MNXM1 + Nodule_MNXM229 → Nodule_CDP-CHOLINE + Nodule_PPI in the cytosol. Nodule_R_2.7.7.15-RXN_c, encoded by Nodule_GN7V-42540 or Nodule_GN7V-48648 or Nodule_GN7V-50249 or Nodule_GN7V-52190 or Nodule_GN7V-59075.
- Nodule_CDP-CHOLINE + Nodule_MNXM2 → Nodule_CMP + 2 Nodule_MNXM1 + Nodule_MNXM229 in the cytosol. Nodule_R_RXN-9614_c, encoded by Nodule_GN7V-43267 or Nodule_GN7V-51997 or Nodule_GN7V-57560 or Nodule_GN7V-58090 or Nodule_GN7V-60814 or Nodule_GN7V-44671 or Nodule_GN7V-44283 or Nodule_GN7V-48534 or Nodule_GN7V-56133 or Nodule_GN7V-55516 or Nodule_GN7V-42929 or Nodule_GN7V-42526 or Nodule_GN7V-42049 or Nodule_GN7V-41469 or Nodule_GN7V-65185 or Nodule_GN7V-46601 or Nodule_GN7V-46975 or Nodule_GN7V-54403 or Nodule_GN7V-60608.
- Nodule_ATP + Nodule_CMP → Nodule_ADP + Nodule_CDP in the cytosol. Nodule_R_RXN-11832_c, encoded by Nodule_GN7V-57478 or Nodule_GN7V-53822 or Nodule_GN7V-57850 or Nodule_GN7V-54701.
- Nodule_CDP + Nodule_Red-Thioredoxin → Nodule_DCDP + Nodule_MNXM2 + Nodule_Ox-Thioredoxin in the cytosol. Nodule_R_CDPREDUCT-RXN_c, no gene assigned.
- Nodule_DCDP + Nodule_MNXM2 → Nodule_DCMP + Nodule_MNXM1 + Nodule_MNXM9 in the cytosol. Nodule_R_RXN-14187_c, no gene assigned.
- Nodule_DCMP + Nodule_MNXM1 + Nodule_MNXM2 → Nodule_DUMP + Nodule_MNXM15 in the cytosol. Nodule_R_DCMP-DEAMINASE-RXN_c, encoded by Nodule_GN7V-48991 or Nodule_GN7V-53292.
- Nodule_2-KETOGLUTARATE + Nodule_MNXM15 + Nodule_MNXM1 + Nodule_NADPH → Nodule_MNXM2 + Nodule_MNXM89557 + Nodule_NADP in the cytosol. Nodule_R_GLUTDEHYD-RXN_c, encoded by Nodule_GN7V-64873 or Nodule_GN7V-65326 or Nodule_GN7V-47341 or Nodule_GN7V-62346.
- Nodule_CPD-535 + Nodule_MNXM2 → Nodule_FRUCTOSE-6P + Nodule_MNXM9 in the cytosol. Nodule_R_3.1.3.46-RXN_c, encoded by Nodule_GN7V-63428 or Nodule_GN7V-54529 or Nodule_GN7V-41432 or Nodule_GN7V-41454 or Nodule_GN7V-45642 or Nodule_GN7V-47320 or Nodule_GN7V-56695.
- Nodule_ATP + Nodule_FRUCTOSE-6P → Nodule_ADP + Nodule_CPD-535 + Nodule_MNXM1 in the cytosol. Nodule_R_6-PHOSPHOFRUCTO-2-KINASE-RXN_c, encoded by Nodule_GN7V-41432 or Nodule_GN7V-41454 or Nodule_GN7V-45642 or Nodule_GN7V-47320 or Nodule_GN7V-54529 or Nodule_GN7V-56695 or Nodule_GN7V-63428.
- Nodule_GLC-1-P + Nodule_GTP + Nodule_MNXM1 → Nodule_GDP-D-GLUCOSE + Nodule_PPI in the cytosol. Nodule_R_2.7.7.34-RXN_c, no gene assigned.
- Nodule_GDP-D-GLUCOSE → Nodule_CELLULOSE + Nodule_GDP + Nodule_MNXM1 in the cytosol. Nodule_R_CELLULOSE-SYNTHASE-GDP-FORMING-RXN_c, encoded by Nodule_GN7V-51037 or Nodule_GN7V-62964 or Nodule_GN7V-47877 or Nodule_GN7V-57979 or Nodule_GN7V-41012 or Nodule_GN7V-46950.
- Nodule_GDP + Nodule_MNXM2 → Nodule_GMP + Nodule_MNXM1 + Nodule_MNXM9 in the cytosol. Nodule_R_GUANOSINE-DIPHOSPHATASE-RXN_c, no gene assigned.
- Nodule_ATP + Nodule_GMP → Nodule_ADP + Nodule_GDP in the cytosol. Nodule_R_GUANYL-KIN-RXN_c, encoded by Nodule_GN7V-66692 or Nodule_GN7V-40631 or Nodule_GN7V-50096 or Nodule_GN7V-50294 or Nodule_GN7V-50818 or Nodule_GN7V-56129 or Nodule_GN7V-56831.
- Nodule_GMP + Nodule_MNXM2 → Nodule_GUANOSINE + Nodule_MNXM9 in the cytosol. Nodule_R_RXN-7609_c, encoded by Nodule_GN7V-60417 or Nodule_GN7V-48929.
- Nodule_GUANOSINE + Nodule_MNXM1 + Nodule_MNXM2 → Nodule_MNXM15 + Nodule_XANTHOSINE in the cytosol. Nodule_R_GUANOSINE-DEAMINASE-RXN_c, no gene assigned.
- Nodule_ATP + Nodule_MNXM15 + Nodule_XANTHOSINE-5-PHOSPHATE → Nodule_AMP + Nodule_GMP + 2 Nodule_MNXM1 + Nodule_PPI in the cytosol. Nodule_R_GMP-SYN-NH3-RXN_c, no gene assigned.
- Nodule_CPD-510 + Nodule_MNXM1 + Nodule_UTP → Nodule_PPI + Nodule_UDP-GLUCURONATE in the cytosol. Nodule_R_2.7.7.44-RXN_c, encoded by Nodule_GN7V-61156 or Nodule_GN7V-56778 or Nodule_GN7V-58655.
- Nodule_CPD-12727 + Nodule_UDP-GLUCURONATE → Nodule_CPD-12728 + Nodule_MNXM1 + Nodule_UDP in the cytosol. Nodule_R_RXN-14060_c, no gene assigned.
- Nodule_CPD-406 + Nodule_CTP + Nodule_MNXM1 → Nodule_CDP-N-METHYLETHANOLAMIN + Nodule_PPI in the cytosol. Nodule_R_2.7.7.57-RXN_c, no gene assigned.
- Nodule_DEHYDROSPHINGANINE + Nodule_MNXM1 + Nodule_NADPH → Nodule_CPD-13612 + Nodule_NADP in the cytosol. Nodule_R_3-DEHYDROSPHINGANINE-REDUCTASE-RXN_c, encoded by Nodule_GN7V-65246 or Nodule_GN7V-67003 or Nodule_GN7V-42081 or Nodule_GN7V-58504.
- Nodule_CPD-13612 + Nodule_NADP → Nodule_DEHYDROSPHINGANINE + Nodule_MNXM1 + Nodule_NADPH in the cytosol. Nodule_R_RXN-12644_c, encoded by Nodule_GN7V-42081 or Nodule_GN7V-58504.
- Nodule_3-HYDROXYBENZOATE + Nodule_MNXM1 + Nodule_MNXM4 + Nodule_NADH → Nodule_CPD-633 + Nodule_MNXM2 + Nodule_NAD in the cytosol. Nodule_R_3-HYDROXYBENZOATE-6-MONOOXYGENASE-RXN_c, encoded by Nodule_GN7V-64837 or Nodule_GN7V-66847.
- Nodule_CPD-12575 + Nodule_CPD-633 → Nodule_CPD-12665 + Nodule_MNXM1 + Nodule_UDP in the cytosol. Nodule_R_RXN-11705_c, encoded by Nodule_GN7V-63091 or Nodule_GN7V-50467 or Nodule_GN7V-60547.
- Nodule_3-OXODODECANOATE + Nodule_MNXM1 → Nodule_2-UNDECANONE + Nodule_MNXM13 in the cytosol. Nodule_R_3-OXOLAURATE-DECARBOXYLASE-RXN_c, encoded by Nodule_GN7V-50403 or Nodule_GN7V-63004 or Nodule_GN7V-47730 or Nodule_GN7V-64844 or Nodule_GN7V-65718 or Nodule_GN7V-66981.
- Nodule_CPD-603 + Nodule_MNXM1 + 2 Nodule_MNXM2 → Nodule_MNXM15 + Nodule_MNXM42 in the cytosol. Nodule_R_3.5.5.4-RXN_c, encoded by Nodule_GN7V-45075 or Nodule_GN7V-50587.
- Nodule_ATP + Nodule_DEAMIDO-NAD + Nodule_MNXM15 → Nodule_AMP + Nodule_MNXM1 + Nodule_NAD + Nodule_PPI in the cytosol. Nodule_R_NAD-SYNTH-NH3-RXN_c, no gene assigned.
- Nodule_MNXM1 + Nodule_MNXM73 + Nodule_SO3 → Nodule_CPD-366 in the cytosol. Nodule_R_4.4.1.19-RXN_c, encoded by Nodule_GN7V-66777 or Nodule_GN7V-66992.
- Nodule_CPD-558 + Nodule_MNXM1 + Nodule_MNXM32 → Nodule_8-AMINO-7-OXONONANOATE + Nodule_CO-A + Nodule_MNXM13 in the cytosol. Nodule_R_7KAPSYN-RXN_c, encoded by Nodule_GN7V-65095 or Nodule_GN7V-43899 or Nodule_GN7V-50599.
- Nodule_8-AMINO-7-OXONONANOATE + Nodule_S-ADENOSYLMETHIONINE ⇌ Nodule_DIAMINONONANOATE + Nodule_S-ADENOSYL-4-METHYLTHIO-2-OXOBUTANOATE in the cytosol. Nodule_R_DAPASYN-RXN_c, encoded by Nodule_GN7V-42923.
- Nodule_ATP + Nodule_CO-A + Nodule_CPD-195 → Nodule_AMP + Nodule_CPD-196 + Nodule_PPI in the cytosol. Nodule_R_R223-RXN_c, no gene assigned.
- Nodule_CPD-196 + Nodule_MNXM4 → Nodule_CPD0-2108 + Nodule_MNXM22 in the cytosol. Nodule_R_RXN-12669_c, no gene assigned.
- Nodule_ASCORBATE + Nodule_MNXM1 + Nodule_MNXM22 → Nodule_L-DEHYDRO-ASCORBATE + 2 Nodule_MNXM2 in the cytosol. Nodule_R_L-ASCORBATE-PEROXIDASE-RXN_c, encoded by Nodule_GN7V-59729 or Nodule_GN7V-41364.
- Nodule_L-DEHYDRO-ASCORBATE + 2 Nodule_MNXM57 → Nodule_ASCORBATE + Nodule_MNXM1 + Nodule_OXIDIZED-GLUTATHIONE in the cytosol. Nodule_R_1.8.5.1-RXN_c, encoded by Nodule_GN7V-48942 or Nodule_GN7V-52337 or Nodule_GN7V-63623 or Nodule_GN7V-64803 or Nodule_GN7V-65178 or Nodule_GN7V-65483 or Nodule_GN7V-65850 or Nodule_GN7V-65899 or Nodule_GN7V-66048 or Nodule_GN7V-66098 or Nodule_GN7V-66117 or Nodule_GN7V-66372 or Nodule_GN7V-66404 or Nodule_GN7V-66953 or Nodule_GN7V-67173 or Nodule_GN7V-63573.
- Nodule_ASCORBATE + Nodule_CPD-68 + Nodule_MNXM1 + Nodule_MNXM4 → Nodule_ETHYLENE-CMPD + Nodule_HCN + Nodule_L-DEHYDRO-ASCORBATE + Nodule_MNXM13 + 2 Nodule_MNXM2 in the cytosol. Nodule_R_ETHYL-RXN_c, encoded by Nodule_GN7V-45017 or Nodule_GN7V-58038 or Nodule_GN7V-64727 or Nodule_GN7V-65423 or Nodule_GN7V-66287 or Nodule_GN7V-42018 or Nodule_GN7V-42108 or Nodule_GN7V-42335 or Nodule_GN7V-42568 or Nodule_GN7V-42715 or Nodule_GN7V-44191 or Nodule_GN7V-45921 or Nodule_GN7V-49782 or Nodule_GN7V-50842 or Nodule_GN7V-52271 or Nodule_GN7V-53598 or Nodule_GN7V-55020 or Nodule_GN7V-55362 or Nodule_GN7V-55864 or Nodule_GN7V-56654 or Nodule_GN7V-57054 or Nodule_GN7V-58111 or Nodule_GN7V-60386 or Nodule_GN7V-60555 or Nodule_GN7V-62050 or Nodule_GN7V-63094 or Nodule_GN7V-63652 or Nodule_GN7V-63807.
- Nodule_3-MERCAPTO-PYRUVATE + Nodule_HCN → Nodule_HSCN + Nodule_MNXM1 + Nodule_MNXM23 in the cytosol. Nodule_R_MERCAPYSTRANS-RXN_c, encoded by Nodule_GN7V-42195 or Nodule_GN7V-49767.
- Nodule_MNXM303 + Nodule_NAD ⇌ Nodule_MNXM1 + Nodule_MNXM75 + Nodule_NADH in the cytosol. Nodule_R_ALCOHOL-DEHYDROG-RXN_c, no gene assigned.
- Nodule_ALLANTOATE + 2 Nodule_MNXM1 + Nodule_MNXM2 → Nodule_CPD0-2298 + Nodule_MNXM13 + Nodule_MNXM15 in the cytosol. Nodule_R_ALLANTOATE-DEIMINASE-RXN_c, encoded by Nodule_GN7V-46847 or Nodule_GN7V-54054.
- Nodule_CPD0-2298 + Nodule_MNXM2 → Nodule_CPD-1091 + Nodule_MNXM15 in the cytosol. Nodule_R_URUR-RXN_c, encoded by Nodule_GN7V-54172 or Nodule_GN7V-59359.
- Nodule_CPD-1091 + 2 Nodule_MNXM1 + Nodule_MNXM2 → Nodule_GLYOX + Nodule_MNXM13 + 2 Nodule_MNXM15 in the cytosol. Nodule_R_UREIDOGLYCOLATE-HYDROLASE-RXN_c, encoded by Nodule_GN7V-43624 or Nodule_GN7V-47325 or Nodule_GN7V-60603.
- ⇌ Nodule_MNXM15 + Nodule_MNXM1 in the cytosol. Nodule_R_NH4_tx, no gene assigned.
- Nodule_MNXM1 ⇌ Nodule_MNXM15 in the cytosol. Nodule_R_RXN-11811_c, no gene assigned.
- Nodule_GAP + Nodule_MNXM15 + Nodule_RIBOSE-5P → Nodule_MNXM1 + 4 Nodule_MNXM2 + Nodule_MNXM9 + Nodule_PYRIDOXAL_PHOSPHATE in the cytosol. Nodule_R_RXN-12590_c, encoded by Nodule_GN7V-41274 or Nodule_GN7V-42050 or Nodule_GN7V-44377 or Nodule_GN7V-47631 or Nodule_GN7V-47785.